KBase model GCF_000007565.2: Cysteine and methionine metabolism
Organism: Pseudomonas putida KT2440
20 reactions and 27 genes.
The model file names no subsystems; reactions are grouped by the subsystem or pathway that their identifiers have in BiGG, VMH, KEGG or MetaCyc, so a group may be only a fragment of its pathway.

- Acetyl-CoA + L-Serine -> CoA + O-Acetyl-L-serine in the cytosol. acetyl-CoA:L-serine O-acetyltransferase (EC 2.3.1.30), encoded by PP_0840 and PP_0385 and PP_3136 and PP_1110 and PP_0228.
- H2S + O-Acetyl-L-serine -> Acetate + L-Cysteine in the cytosol. O3-acetyl-L-serine:hydrogen-sulfide 2-amino-2-carboxyethyltransferase (EC 2.5.1.47, 2.5.1.65), encoded by (PP_4571 and PP_1113) or PP_1654.
- L-Cysteine + O-Acetyl-L-homoserine <-> Acetate + H+ + Cystathionine in the cytosol. O-Acetyl-L-homoserine succinate-lyase (adding cysteine) (EC 2.5.1.48), encoded by PP_0659.
- H2O + L-Cysteine -> NH3 + Pyruvate + H+ + H2S in the cytosol. L-Cysteine hydrogen-sulfide-lyase (deaminating; pyruvate-forming) (EC 4.1.99.1, 4.4.1.1, 4.4.1.28), encoded by PP_4594 or PP_4348.
- H2S + O-Succinyl-L-homoserine -> Succinate + Homocysteine in the cytosol. O4-succinyl-L-homoserine:hydrogen sulfide S-(3-amino-3-carboxypropyl)transferase (EC 2.5.1.-, 2.5.1.48), encoded by PP_2528 and PP_2001.
- S-Adenosyl-L-methionine + Homocysteine -> S-Adenosyl-homocysteine + L-Methionine + H+ in the cytosol. S-Adenosyl-L-methionine:L-homocysteine S-methyltransferase (EC 2.1.1.10), encoded by PP_0658 and PP_2776.
- H2O + S-Adenosyl-homocysteine <-> Adenine + S-Ribosylhomocysteine in the cytosol. S-Adenosyl-L-homocysteine homocysteinylribohydrolase (EC 3.2.2.9), encoded by PP_3254.
- H2O + 5-Methylthioadenosine <-> Adenine + 5-Methylthio-D-ribose in the cytosol. Methylthioadenosine methylthioribohydrolase (EC 3.2.2.16, 3.2.2.9), encoded by PP_3254.
- H2O + S-Adenosyl-homocysteine <-> Homocysteine + Adenosine in the cytosol. S-Adenosyl-L-homocysteine hydrolase (EC 3.3.1.1), encoded by PP_4976.
- Homocysteine + 5-Methyltetrahydropteroyltri-L-glutamate <-> L-Methionine + Tetrahydropteroyltri-L-glutamate in the cytosol. 5-Methyltetrahydropteroyltri-L-glutamate:L-homocysteine S-methyltransferase (EC 2.1.1.14), encoded by PP_2698 and PP_4637.
- H2O + ATP + L-Methionine -> Phosphate + PPi + S-Adenosyl-L-methionine + H+ in the cytosol. ATP:L-methionine S-adenosyltransferase (EC 2.5.1.6), encoded by PP_4967.
- H2O + L-Methionine + trdox <-> L-Methionine S-oxide + trdrd in the cytosol. L-methionine:oxidized-thioredoxin S-oxidoreductase (EC 1.8.4.13, 1.8.4.14), encoded by PP_0336.
- H2S2O3 + O-Acetyl-L-homoserine + trdrd -> Acetate + H+ + Sulfite + Homocysteine + trdox in the cytosol. O-acetyl-L-homoserine acetate-lyase (L-homocysteine forming), encoded by PP_2528 and PP_2001 and PP_2549.
- Homocysteine + 5-Methyltetrahydrofolate <-> L-Methionine + Tetrahydrofolate in the cytosol. 5-Methyltetrahydrofolate:L-homocysteine S-methyltransferase (EC 2.1.1.13), encoded by PP_2375.
- L-Glutamate + 4-methylthio 2-oxobutyrate <-> 2-Oxoglutarate + L-Methionine in the cytosol. 2-keto-4-methylthiobutyrate transamination (EC 2.6.1.5, 2.6.1.57), encoded by PP_0858.
- H2S + O-Acetyl-L-homoserine -> Acetate + Homocysteine in the cytosol. O-acetyl-L-homoserine:hydrogen sulfide S-(3-amino-3-carboxypropyl)transferase (EC 2.5.1.49, 4.2.99.10), encoded by PP_2528 and PP_2001 and PP_2549.
- methylthioribose-1-phosphate <-> methylthioribulose-1-phosphate in the cytosol. 5-Methylthio-5-deoxy-D-ribose-1-phosphate ketol-isomerase (EC 5.3.1.23), encoded by PP_1766.
- H2O + O-Succinyl-L-homoserine -> NH3 + Succinate + H+ + 2-Oxobutyrate in the cytosol. O-Succinyl-L-homoserine succinate-lyase (deaminating; 2-oxobutanoate-forming) (EC 2.5.1.48, 4.3.1.-), encoded by PP_0659.
- Acetyl-CoA + L-Homoserine -> CoA + O-Acetyl-L-homoserine in the cytosol. Acetyl-CoA:L-homoserine O-acetyltransferase (EC 2.3.1.31), encoded by PP_5097.
- O2 + 1,2-dihydroxy-3-keto-5-methylthiopentene -> Formate + 2 H+ + 4-methylthio 2-oxobutyrate in the cytosol. 1,2-dihydroxy-5-(methylthio)pent-1-en-3-one:oxygen oxidoreductase (formate-forming) (EC 1.13.11.54), encoded by PP_1832.